One subsystem of Generated by homology with MetaCyc database (JunGeng/Microbiota-D3), a genome-scale metabolic model of Fusobacterium periodonticum: 3 reactions and 3 genes.

- Acyl carrier protein + malonyl-CoA → coenzyme A + Malonyl-acyl-carrierprotein- in the system. malonyl CoA-acyl carrier protein transacylase;[acyl-carrier-protein] S-malonyltransferase;[acp] S-malonyltransferase;malonyl-CoA:ACP transacylase;[acyl-carrier protein] S-malonyltransferase;malonyl CoA-acyl carrier protein transacylase, mitochondrial;malonyl-CoA:[acyl-carrier protein] S-malonyltransferase (EC 2.3.1.86, 2.3.1.85, 2.3.1.39), encoded by WP_005966444.1. KEGG R01626.
- Acetoacetyl-ACP + NADPH + H+ → Beta-3-hydroxybutyryl-ACPs + NADP+ in the system. acetoacetyl-[acp] reductase;acetoacyl-[acp] reductase;acetoacetyl-[acyl-carrier-protein]:NADPH+ oxidoreductase;acetoacetyl-[acyl-carrier protein] reductase;3-oxoacyl-[acyl-carrier-protein] reductase (EC 2.3.1.86, 2.3.1.85, 1.1.1.100), encoded by WP_008793777.1.
- Beta-3-hydroxybutyryl-ACPs → Crotonyl-ACPs + H2O in the system. 3-hydroxyacyl-ACP dehydratase, mitochondrial;(3R)-3-hydroxybutanoyl-[acyl-carrier-protein] dehydrase;(R)-3-hydroxybutanoyl-[acyl-carrier protein] hydro-lyase;(R)-3-hydroxybutanoyl-[acp] dehydratase;(3R)-3-hydroxybutanoyl-[acyl-carrier protein] dehydratase (EC 2.3.1.86, 2.3.1.85, 4.2.1.59), encoded by WP_008793210.1. KEGG R04428.

Genes: WP_008793210.1, WP_005966444.1, WP_008793777.1

Subsystem: octanoyl-[acyl-carrier protein] biosynthesis (mitochondria, yeast)